One subsystem of model_delbrueckii (saranicolesousa/S4WC), a genome-scale metabolic model of an organism or community that the file does not name: 3 reactions and 1 gene.
The model file names no subsystems; reactions are grouped by the subsystem or pathway that their identifiers have in BiGG, VMH, KEGG or MetaCyc, so a group may be only a fragment of its pathway.

- carbon dioxide + water ⇌ H+ + hydrogencarbonate in the cytosol. carbonate hydro-lyase (carbon-dioxide-forming) (4.2.1.1), encoded by CCE91276.
- carbon dioxide + water ⇌ H+ + hydrogencarbonate in the mitochondrion. carbonate hydro-lyase (carbon-dioxide-forming) (4.2.1.1), encoded by CCE91276.
- carbon dioxide + water ⇌ H+ + hydrogencarbonate in the nucleus. carbonate hydro-lyase (carbon-dioxide-forming) (4.2.1.1), encoded by CCE91276.

Subsystem: Nitrogen metabolism